One subsystem of L_lactis_NZ9000 (DriesClose/Validation-PaRMMoSaHN), a genome-scale metabolic model of an organism or community that the file does not name: 42 reactions and 2 genes.

1. 2,5-dioxopentanoate:NADP+ 5-oxidoreductase, EC 1.2.1.3, 1.1.1.70
   H2O + NADP + 2,5-Dioxopentanoate <-> 2 H+ + 2-Oxoglutarate + NADPH  (cytosol)
   Genes: KDHFCO_12640

2. Acetaldehyde:NAD+ oxidoreductase, EC 1.2.1.3, 1.1.1.70
   H2O + NAD + Acetaldehyde -> 2 H+ + NADH + Acetate  (cytosol)
   Genes: KDHFCO_12640

3. 3-aminopropanal:NAD+ oxidoreductase, EC 1.2.1.3, 1.1.1.70
   2 H+ + NADH + beta-Alanine <-> H2O + NAD + 3-Aminopropanal  (cytosol)
   Genes: KDHFCO_12640

4. D-Glyceraldehyde:NAD+ oxidoreductase, EC 1.2.1.3, 1.1.1.70
   H2O + NAD + D-Glyceraldehyde -> 2 H+ + NADH + Glycerate  (cytosol)
   Genes: KDHFCO_12640

5. 4-Aminobutyraldehyde:NAD+ oxidoreductase, EC 1.2.1.3, 1.1.1.70
   H2O + NADP + 4-Aminobutanal -> 2 H+ + NADPH + GABA  (cytosol)
   Genes: KDHFCO_12640

6. Tryptamine:oxygen oxidoreductase(deaminating)(flavin-containing), EC 1.4.3.4, 1.4.3.9
   H2O + O2 + Tryptamine -> NH3 + H2O2 + Indoleacetaldehyde  (cytosol)
   Genes: KDHFCO_01795

7. Indole-3-acetaldehyde:NAD+ oxidoreductase, EC 1.2.1.3, 1.1.1.70
   H2O + NAD + Indoleacetaldehyde <-> 2 H+ + NADH + Indoleacetate  (cytosol)
   Genes: KDHFCO_12640

8. Tyramine:oxygen oxidoreductase(deaminating)(flavin-containing), EC 1.4.3.4, 1.4.3.9
   H2O + O2 + Tyramine -> NH3 + H2O2 + 4-Hydroxyphenylacetaldehyde  (cytosol)
   Genes: KDHFCO_01795

9. Aminoacetone:oxygen oxidoreductase(deaminating)(flavin-containing), EC 1.4.3.4, 1.4.3.9
   H2O + O2 + Aminoacetone -> NH3 + H2O2 + 2-Oxopropanal  (cytosol)
   Genes: KDHFCO_01795

10. ALDEHYDE DEHYDROGENASE, EC 1.2.1.3, 1.1.1.70
   H2O + NAD + 2-Oxopropanal -> 2 H+ + Pyruvate + NADH  (cytosol)
   Genes: KDHFCO_12640

11. 4-[(1R)-2-Amino-1-hydroxyethyl]-1,2-benzenediol:oxygen oxidoreductase(deaminating)(flavin-containing), EC 1.4.3.4, 1.4.3.9
   H2O + O2 + Arterenol -> NH3 + H2O2 + 3,4-Dihydroxymandelaldehyde  (cytosol)
   Genes: KDHFCO_01795

12. 3,4-Dihydroxymandelaldehyde:NAD+ oxidoreductase, EC 1.2.1.3, 1.1.1.70
   H2O + NAD + 3,4-Dihydroxymandelaldehyde <-> 2 H+ + NADH + Dihydroxymandelic acid  (cytosol)
   Genes: KDHFCO_12640

13. 4-aminobutanal:NAD+ 1-oxidoreductase, EC 1.2.1.3, 1.1.1.70
   H2O + NAD + 4-Aminobutanal -> 2 H+ + NADH + GABA  (cytosol)
   Genes: KDHFCO_12640

14. Phenethylamine:oxygen oxidoreductase (deaminating), EC 1.4.3.4, 1.4.3.9
   H2O + O2 + Phenethylamine -> NH3 + H2O2 + alpha-Tolualdehyde  (cytosol)
   Genes: KDHFCO_01795

15. 5-Hydroxytryptamine:oxygen oxidoreductase(deaminating)(flavin-containing), EC 1.4.3.4, 1.4.3.9
   H2O + O2 + Serotonin -> NH3 + H2O2 + 5-Hydroxyindoleacetaldehyde  (cytosol)
   Genes: KDHFCO_01795

16. 5-Hydroxyindoleacetaldehyde:NAD+ oxidoreductase, EC 1.2.1.3, 1.1.1.70
   H2O + NAD + 5-Hydroxyindoleacetaldehyde <-> 2 H+ + NADH + 5-Hydroxyindoleacetate  (cytosol)
   Genes: KDHFCO_12640

17. 4-[(1R)-1-Hydroxy-2-(methylamino)ethyl]-1,2-benzenediol:oxygen oxidoreductase(deaminating)(flavin-containing), EC 1.4.3.4, 1.4.3.9
   H2O + O2 + L-Adrenaline -> H2O2 + Methanamine + 3,4-Dihydroxymandelaldehyde  (cytosol)
   Genes: KDHFCO_01795

18. 2-Propyn-1-al:NAD+ oxidoreductase, EC 1.2.1.3, 1.1.1.70
   H2O + NAD + 2-Propyn-1-al <-> 2 H+ + NADH + Propynoate  (cytosol)
   Genes: KDHFCO_12640

19. D-Glucuronolactone:NAD+ oxidoreductase, EC 1.2.1.3, 1.1.1.70
   2 H2O + NAD + Glucurone -> 3 H+ + NADH + D-Glucarate  (cytosol)
   Genes: KDHFCO_12640

20. 4-Trimethylammoniobutanal:NAD+ 1-oxidoreductase, EC 1.2.1.3, 1.1.1.70
   H2O + NAD + 4-Trimethylammoniobutanal <-> 2 H+ + NADH + gamma-butyrobetaine  (cytosol)
   Genes: KDHFCO_12640

21. (S)-Methylmalonate semialdehyde:NAD+ oxidoreductase, EC 1.2.1.3, 1.1.1.70
   H2O + NAD + 3-Oxo-2-methylpropanoate <-> 2 H+ + NADH + Methylmalonate  (cytosol)
   Genes: KDHFCO_12640

22. N-Acetylputrescine:oxygen oxidoreductase(deaminating)(flavin-containing), EC 1.4.3.4, 1.4.3.9
   H2O + O2 + N-Acetylputrescine -> NH3 + H2O2 + N4-Acetylaminobutanal  (cytosol)
   Genes: KDHFCO_01795

23. N4-Acetylaminobutanal:NAD+ oxidoreductase, EC 1.2.1.3, 1.1.1.70
   H2O + NAD + N4-Acetylaminobutanal <-> 2 H+ + NADH + 4-Acetamidobutanoate  (cytosol)
   Genes: KDHFCO_12640

24. Imidazole acetaldehyde:NAD+ oxidoreductase, EC 1.2.1.3, 1.1.1.70
   H2O + NAD + Imidazole acetaldehyde <-> 2 H+ + NADH + 4-Imidazoleacetate  (cytosol)
   Genes: KDHFCO_12640

25. 4-(2-Aminoethyl)-1,2-benzenediol:oxygen oxidoreductase(deaminating)(flavin-containing), EC 1.4.3.4, 1.4.3.9
   H2O + O2 + Dopamine -> NH3 + H2O2 + Protocatechuatealdehyde  (cytosol)
   Genes: KDHFCO_01795

26. 3,4-Dihydroxyphenylacetaldehyde:NAD+ oxidoreductase, EC 1.2.1.3, 1.1.1.70
   H2O + NAD + Protocatechuatealdehyde <-> 2 H+ + NADH + Homoprotocatechuate  (cytosol)
   Genes: KDHFCO_12640

27. 3alpha,7alpha-Dihydroxy-5beta-cholestan-26-al:NAD+ oxidoreductase, EC 1.2.1.3, 1.1.1.70
   H2O + NAD + 3alpha,7alpha-Dihydroxy-5beta-cholestan-26-al <-> 2 H+ + NADH + 3alpha,7alpha-Dihydroxy-5beta-cholestanate  (cytosol)
   Genes: KDHFCO_12640

28. N-Methylhistamine:oxygen oxidoreductase (deaminating) (copper-containing), EC 1.4.3.4, 1.4.3.9
   H2O + O2 + 3-Methylhistamine -> NH3 + H2O2 + Methylimidazoleacetaldehyde  (cytosol)
   Genes: KDHFCO_01795

29. 3-Methoxytyramine:oxygen oxidoreductase (deaminating) (copper-containing), EC 1.4.3.4, 1.4.3.9
   H2O + O2 + 3-Methoxytyramine -> NH3 + H2O2 + 3-Methoxy-4-hydroxyphenylacetaldehyde  (cytosol)
   Genes: KDHFCO_01795

30. L-Normetanephrine:oxygen oxidoreductase (deaminating) (copper-containing), EC 1.4.3.4, 1.4.3.9
   H2O + O2 + L-Normetanephrine -> NH3 + H2O2 + 3-Methoxy-4-hydroxyphenylglycolaldehyde  (cytosol)
   Genes: KDHFCO_01795

31. 3-Methoxy-4-hydroxyphenylglycolaldehyde:NAD+ oxidoreductase, EC 1.2.1.3, 1.1.1.70
   H2O + NAD + 3-Methoxy-4-hydroxyphenylglycolaldehyde <-> 2 H+ + NADH + Vanillylmandelic acid  (cytosol)
   Genes: KDHFCO_12640

32. L-Metanephrine:oxygen oxidoreductase (deaminating) (flavin-containing), EC 1.4.3.4, 1.4.3.9
   H2O + O2 + L-Metanephrine -> H2O2 + Methanamine + 3-Methoxy-4-hydroxyphenylglycolaldehyde  (cytosol)
   Genes: KDHFCO_01795

33. 3-Hydroxykynurenamine:oxygen oxidoreductase(deaminating)(flavin-containing), EC 1.4.3.4, 1.4.3.9
   O2 + 3-Hydroxykynurenamine -> NH3 + H2O2 + Quinoline-4,8-diol  (cytosol)
   Genes: KDHFCO_01795

34. 5-Hydroxykynurenamine:oxygen oxidoreductase(deaminating)(flavin-containing), EC 1.4.3.4, 1.4.3.9
   O2 + 5-Hydroxykynurenamine -> NH3 + H2O2 + Quinoline-4,6-diol  (cytosol)
   Genes: KDHFCO_01795

35. Chloroacetaldehyde:NAD+ oxidoreductase, EC 1.2.1.3, 1.1.1.70
   H2O + NAD + 2-Chloroethanal <-> 2 H+ + NADH + Chloroacetic acid  (cytosol)
   Genes: KDHFCO_12640

36. Aldehyde:NAD+ oxidoreductase, EC 1.2.1.3, 1.1.1.70
   H2O + NAD + Perillaldehyde <-> 2 H+ + NADH + Perillic acid  (cytosol)
   Genes: KDHFCO_12640

37. 1-octanal dehydrogenase (NAD+), EC 1.2.1.3, 1.1.1.70
   H2O + NAD + octanal <-> 2 H+ + NADH + octanoate  (cytosol)
   Genes: KDHFCO_12640

38. fatty aldehyde dehydrogenase, EC 1.2.1.3, 1.1.1.70
   H2O + NAD + 1-Octanal <-> 2 H+ + NADH + octanoate  (cytosol)
   Genes: KDHFCO_12640

39. didemethylcitalopram:oxygen oxidoreductase(deaminating)(flavin-containing), EC 1.4.3.4, 1.4.3.9
   H2O + O2 + Didemethylcitalopram -> NH3 + H2O2 + Citalopram aldehyde  (cytosol)
   Genes: KDHFCO_01795

40. Citalopram:oxygen oxidoreductase(deaminating)(flavin-containing), EC 1.4.3.4, 1.4.3.9
   H2O + O2 + Citalopram -> H2O2 + Citalopram aldehyde + (CH3)2NH  (cytosol)
   Genes: KDHFCO_01795

41. Demethylcitalopram:oxygen oxidoreductase(deaminating)(flavin-containing), EC 1.4.3.4, 1.4.3.9
   H2O + O2 + Demethylcitalopram -> H2O2 + Methanamine + Citalopram aldehyde  (cytosol)
   Genes: KDHFCO_01795

42. 3-Butyn-1-al:NAD+ oxidoreductase, EC 1.2.1.3, 1.1.1.70
   H2O + NAD + 3-Butyn-1-al <-> 2 H+ + NADH + 3-Butynoate  (cytosol)
   Genes: KDHFCO_12640

Subsystem: dopamine degradation